Fructose and mannose metabolism in Streptococcus pneumoniae GA49542
Subsystem of AGORA2 Streptococcus pneumoniae GA49542, a genome-scale metabolic model of Streptococcus pneumoniae GA49542, version 2.01. It holds 7 reactions and 7 genes.

reaction | equation | compartment | EC | gene rule | PMID
FBA2: D-Fructose 1-Phosphate D-Glyceraldehyde-3-Phosphate-Lyase | D-Fructose 1-phosphate <=> Dihydroxyacetone phosphate + D-Glyceraldehyde | cytosol | 4.1.2.13 | CN72_RS06030 | -
FCLPA: L-fuculose 1-phosphate aldolase | L-Fuculose 1-phosphate <=> Dihydroxyacetone phosphate + (S)-lactaldehyde | cytosol | 4.1.2.17 | CN72_RS13740 | -
FCI: L-fucose isomerase | L-fucose <=> L-fuculose | cytosol | 5.3.1.25 | CN72_RS13700 | -
FCLK: L-fuculokinase | ATP + L-fuculose => ADP + L-Fuculose 1-phosphate + H+ | cytosol | 2.7.1.51 | CN72_RS13745 | -
HEX7: Hexokinase (D-Fructose:ATP) | ATP + D-Fructose => ADP + D-Fructose 6-phosphate + H+ | cytosol | 2.7.1.1, 2.7.1.4 | CN72_RS11395 | -
MAN6PI: Mannose-6-Phosphate Isomerase | D-Mannose 6-phosphate <=> D-Fructose 6-phosphate | cytosol | 5.3.1.8 | CN72_RS06585 | -
MANA4: Alpha-galactosidase (EC 3.2.1.22) | H2O + mannotriose (beta-1,4) <=> D-Galactose + Melibiose | cytosol | 3.2.1.22 | CN72_RS12190 | -

Genes: CN72_RS06030, CN72_RS13700, CN72_RS13745, CN72_RS13740, CN72_RS11395, CN72_RS06585, CN72_RS12190